Pathway: Amino sugar and nucleotide sugar metabolism - Halanaeroarchaeum sulfurireducens M27-SA2
KEGG pathway hsf00520
Organism: Halanaeroarchaeum sulfurireducens M27-SA2 (Prokaryotes > Archaea > Methanobacteriota > Halanaeroarchaeum)
Projected from a reference pathway through KEGG orthologs, so not all of it need apply to this organism.
Class: Metabolism > Glycan biosynthesis and metabolism

## UDP-GlcNAc biosynthesis, prokaryotes, Fru-6P => UDP-GlcNAc (module M00909, partly present)
Step 1: D-Fructose 6-phosphate => D-Glucosamine 6-phosphate. L-Glutamine + D-Fructose 6-phosphate <=> L-Glutamate + D-Glucosamine 6-phosphate (R00768, EC 2.6.1.16). Catalysed by glutamine---fructose-6-phosphate transaminase (isomerizing): glmS (HLASA_0886).
Step 2: D-Glucosamine 6-phosphate <=> alpha-D-Glucosamine 1-phosphate. Reaction R02060. No gene is listed for this step.
Step 3: alpha-D-Glucosamine 1-phosphate => N-Acetyl-alpha-D-glucosamine 1-phosphate. Acetyl-CoA + alpha-D-Glucosamine 1-phosphate <=> CoA + N-Acetyl-alpha-D-glucosamine 1-phosphate (R05332, EC 2.3.1.157). Catalysed by UDP-N-acetylglucosamine diphosphorylase / glucose-1-phosphate thymidylyltransferase / UDP-N-acetylgalactosamine diphosphorylase / glucosamine-1-phosphate N-acetyltransferase / galactosamine-1-phosphate N-acetyltransferase: glmU (HLASA_0887).
Step 4: N-Acetyl-alpha-D-glucosamine 1-phosphate => UDP-N-acetyl-alpha-D-glucosamine. UTP + N-Acetyl-alpha-D-glucosamine 1-phosphate <=> Diphosphate + UDP-N-acetyl-alpha-D-glucosamine (R00416, EC 2.7.7.23). Catalysed by UDP-N-acetylglucosamine diphosphorylase / glucose-1-phosphate thymidylyltransferase / UDP-N-acetylgalactosamine diphosphorylase / glucosamine-1-phosphate N-acetyltransferase / galactosamine-1-phosphate N-acetyltransferase: glmU.

## UDP-GalNAc biosynthesis, Fru-6P => UDP-GalNAc (module M01002, partly present)
Step 1: D-Fructose 6-phosphate => D-Glucosamine 6-phosphate. Reaction R00768 (glmS), as in step 1 of module M00909.
Step 2: D-Glucosamine 6-phosphate <=> D-Galactosamine 6-phosphate. Reaction R12220. No gene is listed for this step.
Step 3: D-Galactosamine 6-phosphate <=> alpha-D-Galactosamine 1-phosphate. Reaction R12221. No gene is listed for this step.
Step 4: alpha-D-Galactosamine 1-phosphate => N-Acetyl-alpha-D-galactosamine 1-phosphate. Acetyl-CoA + alpha-D-Galactosamine 1-phosphate <=> CoA + N-Acetyl-alpha-D-galactosamine 1-phosphate (R12242, EC 2.3.1.276). Catalysed by UDP-N-acetylglucosamine diphosphorylase / glucose-1-phosphate thymidylyltransferase / UDP-N-acetylgalactosamine diphosphorylase / glucosamine-1-phosphate N-acetyltransferase / galactosamine-1-phosphate N-acetyltransferase: glmU.
Step 5: N-Acetyl-alpha-D-galactosamine 1-phosphate <=> UDP-N-acetyl-D-galactosamine. UTP + N-Acetyl-alpha-D-galactosamine 1-phosphate <=> Diphosphate + UDP-N-acetyl-D-galactosamine (R10183, EC 2.7.7.83). Catalysed by UDP-N-acetylglucosamine diphosphorylase / glucose-1-phosphate thymidylyltransferase / UDP-N-acetylgalactosamine diphosphorylase / glucosamine-1-phosphate N-acetyltransferase / galactosamine-1-phosphate N-acetyltransferase: glmU.

## UDP-Glc biosynthesis, Glc => UDP-Glc (module M00549, partly present)
Step 1: alpha-D-Glucose => alpha-D-Glucose 6-phosphate. Reaction R01786 or R02189. No gene is listed for this step.
Step 2: alpha-D-Glucose 6-phosphate <=> D-Glucose 1-phosphate. D-Glucose 1-phosphate <=> alpha-D-Glucose 6-phosphate (R00959, EC 5.4.2.2). Catalysed by phosphomannomutase / phosphoglucomutase: pmu1 (HLASA_0143).
Step 3: D-Glucose 1-phosphate <=> UDP-glucose. UTP + D-Glucose 1-phosphate <=> Diphosphate + UDP-glucose (R00289, EC 2.7.7.9). Catalysed by UTP--glucose-1-phosphate uridylyltransferase: galU (HLASA_0931).

## Further reactions
UDP-glucose => UDP-glucuronate. UDP-glucose + H2O + 2 NAD+ <=> UDP-glucuronate + 2 NADH + 2 H+ (R00286, EC 1.1.1.22). Catalysed by UDPglucose 6-dehydrogenase: ugd2 (HLASA_1540).
D-Mannose 6-phosphate <=> D-Mannose 1-phosphate (R01818, EC 5.4.2.8). Catalysed by phosphomannomutase / phosphoglucomutase: pmu1.
UDP-glucose <=> UDP-alpha-D-galactose (R00291, EC 5.1.3.2). Catalysed by UDP-glucose 4-epimerase: galE4 (HLASA_1166), galE5 (HLASA_1482).
UDP-N-acetyl-alpha-D-glucosamine <=> UDP-N-acetyl-D-galactosamine (R00418, EC 5.1.3.7). Catalysed by UDP-N-acetylglucosamine/UDP-N-acetyl-alpha-D-glucosaminouronate 4-epimerase: galE2 (HLASA_0916).
alpha-D-Glucose 6-phosphate <=> beta-D-Fructose 6-phosphate (R02740, EC 5.3.1.9). Catalysed by glucose-6-phosphate isomerase: pgi (HLASA_0179).
alpha-D-Glucose 6-phosphate <=> D-Fructose 6-phosphate (R13199, EC 5.3.1.9). Catalysed by glucose-6-phosphate isomerase: pgi.
D-Glucose 1-phosphate => dTDP-glucose. dTTP + D-Glucose 1-phosphate <=> Diphosphate + dTDP-glucose (R02328, EC 2.7.7.24). Catalysed by glucose-1-phosphate thymidylyltransferase: HLASA_0675, graD1 (HLASA_0885), graD2 (HLASA_0897), graD3 (HLASA_0899), graD4 (HLASA_1516); UDP-N-acetylglucosamine diphosphorylase / glucose-1-phosphate thymidylyltransferase / UDP-N-acetylgalactosamine diphosphorylase / glucosamine-1-phosphate N-acetyltransferase / galactosamine-1-phosphate N-acetyltransferase: glmU.
